One subsystem of Path2Models BMID000000140515, a genome-scale metabolic model of Clostridium perfringens (strain ATCC 13124 / NCTC 8237 / Type A): 5 reactions and 4 genes.
The model assigns no subsystems; reactions are grouped by the KEGG pathway of their KEGG reaction, so a group may be only a fragment of its pathway. Arrows are two-way because the pipeline did not curate directions.

- H2O + 4-ammoniobutanal + NAD(+) <=> 2 H(+) + NADH(2-) + 4-aminobutanoate in the intracellular. 4-aminobutanal:NAD+ 1-oxidoreductase (EC 1.2.1.-, 1.2.1.19, 1.2.1.3), encoded by CPF_2610.
- H2O + 3-ammoniopropanal + NAD(+) <=> 2 H(+) + NADH(2-) + beta-alanine zwitterion in the intracellular. 3-aminopropanal:NAD+ oxidoreductase (EC 1.2.1.-, 1.2.1.19, 1.2.1.3, 1.2.1.5, 1.2.1.8), encoded by CPF_2610.
- H(+) + L-aspartate(1-) <=> CO(2) + beta-alanine zwitterion in the intracellular. L-aspartate 1-carboxy-lyase (beta-alanine-forming) (EC 4.1.1.11, 4.1.1.15), encoded by CPF_2315.
- H(+) + diphosphate(3-) + AMP + (R)-pantothenate <=> beta-alanine zwitterion + ATP + (R)-pantoate in the intracellular. (R)-Pantoate:beta-alanine ligase (AMP-forming) (EC 6.3.2.1), encoded by MetaCyc_GHAW_1358_MONOMER.
- H(+) + 5'-S-methyl-5'-thioadenosine + spermine(4+) <=> spermidine(3+) + S-adenosylmethioninaminium in the intracellular. S-adenosylmethioninamine:spermidine 3-aminopropyltransferase (EC 2.5.1.16, 2.5.1.22), encoded by CPF_0529.

Subsystem: beta-Alanine metabolism